270498.27 (emmamglass/ProbioticsAndWomensHealth): Amino sugar and nucleotide sugar metabolism
Organism: Christensenella hongkongensis
16 reactions and 22 genes.
The model file names no subsystems; reactions are grouped by the subsystem or pathway that their identifiers have in BiGG, VMH, KEGG or MetaCyc, so a group may be only a fragment of its pathway.
Identifiers like bbf:BBB_1512 are KEGG genes, often of other species, which seem to stand in for this genome's matching genes.

1. chitobiose N-acetylglucosaminohydrolase, EC 3.2.1.52
   Chitobiose + H2O ⇌ 2 N-Acetyl-beta-D-glucosamine  (cytosol)
   Genes: bbf:BBB_1512 or bbi:BBIF_1382 or bbp:BBPR_1529 or aaxa:NCTC10138_00181 or abra:BN85314460

2. Udp-4-Deoxy-4-Formamido-L-Arabinose:Undecaprenyl-Phosphate 4-Deoxy-4-Formamido-L-Arabinosyltransferase, EC 2.4.2.-, 2.7.8.30
   Undecaprenylphosphate + UDP-L-Ara4FN + H+ ⇌ Undecaprenyl phosphate alpha-L-Ara4FN + UDP  (cytosol)
   Genes: ptx:ABW99_08655 or dav:DESACE_07045

3. rxn07474, EC 2.6.1.87, 2.6.1.92
   UDP-L-Ara4O + L-Glutamate ⇌ UDP-L-Ara4N + 2-Oxoglutarate  (cytosol)
   Genes: hpak:JT17_03390

4. UDP-N-acetylmuramate:NADP+ oxidoreductase, EC 1.1.1.158, 1.3.1.98
   UDP-MurNAc + NADP ⇌ UDP-N-acetylglucosamine enolpyruvate + NADPH + H+  (cytosol)
   Genes: cmiu:B1H56_07950

5. UDP-N-acetylmuramate:NADP+ oxidoreductase, EC 1.1.1.158, 1.3.1.98
   UDP-MurNAc + NAD ⇌ NADH + H+ + UDP-N-acetylglucosamine enolpyruvate  (cytosol)
   Genes: cmiu:B1H56_07950

6. N-Acetylmuramate 6-Phosphate Hydro-Lyase (N-Acetyl-D-Glucosamine 6-Phosphate Forming), EC 4.2.1.126
   2-acetamido-3-O-[(1R)-1-carboxylatoethyl]-2-deoxy-6-O-phosphonato-beta-D-glucopyranose + H2O ⇌ D-Lactate + N-Acetyl-D-glucosamine 6-phosphate  (cytosol)
   Genes: lrs:PX52LOC_01430

7. N-Acetyl-D-glucosamine-6-phosphate amidohydrolase, EC 3.5.1.25
   N-Acetyl-D-glucosamine 6-phosphate + H2O ⇌ Acetate + D-Glucosamine phosphate  (cytosol)
   Genes: clb:Clo1100_3080 or prd:F7984_17150

8. D-Glucosamine-6-Phosphate Aminohydrolase (Ketol Isomerizing), EC 3.5.99.6
   D-Glucosamine phosphate + H2O ⇌ NH3 + 6-O-phosphonato-beta-D-fructofuranose  (cytosol)
   Genes: mety:MRY16398_55050 or cmiu:B1H56_03690 or pet:PEIBARAKI_6311 or cmiu:B1H56_03710

9. Phosphoglucosamine Mutase, EC 5.4.2.10
   D-Glucosamine phosphate ⇌ D-Glucosamine1-phosphate  (cytosol)
   Genes: cmiu:B1H56_10030

10. Glucosamine-1-Phosphate N-Acetyltransferase, EC 2.3.1.157
   D-Glucosamine1-phosphate + Acetyl-CoA → CoA + H+ + N-Acetyl-D-glucosamine1-phosphate  (cytosol)
   Genes: cmiu:B1H56_06835 or aar:Acear_0087

11. Udp-N-Acetylglucosamine Diphosphorylase, EC 2.7.7.23
   N-Acetyl-D-glucosamine1-phosphate + UTP ⇌ PPi + UDP-N-acetylglucosamine  (cytosol)
   Genes: cmiu:B1H56_06835 or aar:Acear_0087

12. Phosphoenolpyruvate:Udp-N-Acetyl-D-Glucosamine 1-Carboxyvinyl-Transferase, EC 2.5.1.7
   UDP-N-acetylglucosamine + Phosphoenolpyruvate → UDP-N-acetylglucosamine enolpyruvate + Phosphate  (cytosol)
   Genes: cmiu:B1H56_05515

13. UDP-N-acetyl-D-glucosamine 2-epimerase, EC 5.1.3.14
   UDP-N-acetylglucosamine ⇌ UDP-N-acetyl-D-mannosamine  (cytosol)

14. Atp:D-Glucosamine 6-Phosphotransferase, EC 2.7.1.1, 2.7.1.8
   GLUM + ATP ⇌ ADP + H+ + D-Glucosamine phosphate  (cytosol)
   Genes: cmiu:B1H56_02580

15. CDP-4-dehydro-3,6-dideoxy-D-glucose:NAD+ 3-oxydoreductase, EC 1.17.1.1
   CDP-4-dehydro-3,6-dideoxy-D-glucose + H2O + NAD ⇌ CDP-4-dehydro-6-deoxy-D-glucose + NADH + H+  (cytosol)
   Genes: nis:NIS_0087

16. CDP-4-dehydro-3,6-dideoxy-D-glucose:NADP+ 3-oxydoreductase, EC 1.17.1.1
   H2O + NADP + CDP-4-dehydro-3,6-dideoxy-D-glucose ⇌ NADPH + H+ + CDP-4-dehydro-6-deoxy-D-glucose  (cytosol)
   Genes: nis:NIS_0087

Genes: bbf:BBB_1512, bbi:BBIF_1382, bbp:BBPR_1529, aaxa:NCTC10138_00181, abra:BN85314460, mety:MRY16398_55050, cmiu:B1H56_03690, pet:PEIBARAKI_6311, cmiu:B1H56_03710, ptx:ABW99_08655, dav:DESACE_07045, clb:Clo1100_3080, prd:F7984_17150, hpak:JT17_03390, cmiu:B1H56_07950, cmiu:B1H56_06835, aar:Acear_0087, cmiu:B1H56_05515, cmiu:B1H56_10030, lrs:PX52LOC_01430, cmiu:B1H56_02580, nis:NIS_0087